Pathway: Microbial metabolism in diverse environments - Cicer arietinum (chickpea) (part 2 of 2)
KEGG pathway cam01120
Organism: Cicer arietinum (chickpea) (Eukaryotes > Plants > Eudicots > Pea family)
Genes are placed on KEGG's reference pathway by orthology. The organism may not use every step.

Further reactions
- Isocitrate <=> Glyoxylate. Isocitrate <=> Succinate + Glyoxylate (R00479, EC 4.1.3.1). Catalysed by isocitrate/methylisocitrate lyase: 101497840.
- Isocitrate <=> 2-Oxoglutarate. Isocitrate + NAD+ <=> 2-Oxoglutarate + CO2 + NADH + H+ (R00709, EC 1.1.1.41). Catalysed by isocitrate dehydrogenase (NAD+): 101491000, 101493754, 101507911, 101513648.
- 3-Phospho-D-glycerate <=> 3-Phosphonooxypyruvate. 3-Phospho-D-glycerate + NAD+ <=> 3-Phosphonooxypyruvate + NADH + H+ (R01513, EC 1.1.1.95). Catalysed by D-3-phosphoglycerate dehydrogenase / 2-oxoglutarate reductase: 101506228, 101513477.
- D-Glyceraldehyde 3-phosphate <=> 3-Phospho-D-glycerate. D-Glyceraldehyde 3-phosphate + NADP+ + H2O <=> 3-Phospho-D-glycerate + NADPH + H+ (R01058, EC 1.2.1.9). Catalysed by glyceraldehyde-3-phosphate dehydrogenase (NADP+): 101510843.
- D-Fructose 6-phosphate <=> D-Fructose 1,6-bisphosphate. Diphosphate + D-Fructose 6-phosphate <=> Orthophosphate + D-Fructose 1,6-bisphosphate (R00764, EC 2.7.1.90). Catalysed by diphosphate-dependent phosphofructokinase: 101491165, 101493953, 101514175.
- D-Ribose 5-phosphate <=> 5-Phospho-alpha-D-ribose 1-diphosphate. ATP + D-Ribose 5-phosphate <=> AMP + 5-Phospho-alpha-D-ribose 1-diphosphate (R01049, EC 2.7.6.1). Catalysed by ribose-phosphate pyrophosphokinase: 101488477, 101511593.
- L-Pipecolate <=> (S)-2,3,4,5-Tetrahydropyridine-2-carboxylate. L-Pipecolate + Oxygen <=> (S)-2,3,4,5-Tetrahydropyridine-2-carboxylate + Hydrogen peroxide (R02204, EC 1.5.3.7). Catalysed by sarcosine oxidase / L-pipecolate oxidase: 101493753, 101494074.
- L-2-Aminoadipate 6-semialdehyde <=> L-2-Aminoadipate. L-2-Aminoadipate 6-semialdehyde + NAD+ + H2O <=> L-2-Aminoadipate + NADH + H+ (R03102, EC 1.2.1.31). Catalysed by aldehyde dehydrogenase family 7 member A1: 101513733.
- L-2-Aminoadipate 6-semialdehyde <=> L-2-Aminoadipate. L-2-Aminoadipate 6-semialdehyde + NADP+ + H2O <=> L-2-Aminoadipate + NADPH + H+ (R03103, EC 1.2.1.31). Catalysed by aldehyde dehydrogenase family 7 member A1: 101513733.
- L-Serine <=> O-Acetyl-L-serine. L-Serine + Acetyl-CoA <=> O-Acetyl-L-serine + CoA (R00586, EC 2.3.1.30). Catalysed by serine O-acetyltransferase: 101488575, 101491313, 101505585, 101509047.
- Hydrogen sulfide + O-Acetyl-L-serine <=> Acetate + L-Cysteine. O-Acetyl-L-serine + Hydrogen sulfide <=> L-Cysteine + Acetate (R00897, EC 2.5.1.47). Catalysed by cysteine synthase: 101489076, 101491335, 101491657, 101507315, 101510979, 101511934; L-3-cyanoalanine synthase/ cysteine synthase: 101512608.
- L-Serine <=> 5,10-Methylenetetrahydromethanopterin. L-Serine + 5,6,7,8-Tetrahydromethanopterin <=> 5,10-Methylenetetrahydromethanopterin + Glycine + H2O (R09099, EC 2.1.2.1). Catalysed by glycine hydroxymethyltransferase: 101491885, 101493761, 101497644, 101505991, 101507995, 101510206, 101512432, 101514249.
- 2-Phospho-D-glycerate <=> 3-Phospho-D-glycerate (R01518, EC 5.4.2.11, 5.4.2.12). Catalysed by 2,3-bisphosphoglycerate-dependent phosphoglycerate mutase: 101500018, 101512537; 2,3-bisphosphoglycerate-independent phosphoglycerate mutase: 101512802; 2,3-bisphosphoglycerate-dependent phosphoglycerate mutase: 101509667, 101509990.
- alpha-D-Glucose 6-phosphate <=> beta-D-Fructose 6-phosphate (R02740, EC 5.3.1.9). Catalysed by glucose-6-phosphate isomerase: 101497574, 101502187.
- Homogentisate <=> 4-Maleylacetoacetate. Homogentisate + Oxygen <=> 4-Maleylacetoacetate (R02519, EC 1.13.11.5). Catalysed by homogentisate 1,2-dioxygenase: 101499118.
- 4-Maleylacetoacetate <=> 4-Fumarylacetoacetate (R03181, EC 5.2.1.2). Catalysed by maleylacetoacetate isomerase: 101490720, 101493038, 101501580.
- 3-Fumarylpyruvate <=> Fumarate + Pyruvate. 3-Fumarylpyruvate + H2O <=> Fumarate + Pyruvate (R01085, EC 3.7.1.5). Catalysed by acylpyruvate hydrolase: 101491289.
- Formate <=> CO2. Formate + NAD+ <=> H+ + CO2 + NADH (R00519, EC 1.17.1.9). Catalysed by formate dehydrogenase: 101502705, 101514731.
- S-(Hydroxymethyl)glutathione <=> S-Formylglutathione. S-(Hydroxymethyl)glutathione + NAD+ <=> S-Formylglutathione + NADH + H+ (R06983, EC 1.1.1.284). Catalysed by S-(hydroxymethyl)glutathione dehydrogenase / alcohol dehydrogenase: 101489836, 101496861, 101499075, 101507053, 101510210, 101512499, 101514154.
- D-Gluconic acid <=> 6-Phospho-D-gluconate. ATP + D-Gluconic acid <=> ADP + 6-Phospho-D-gluconate (R01737, EC 2.7.1.12). Catalysed by gluconokinase: 101498798.
- L-Aspartate 4-semialdehyde <=> (2S,4S)-4-Hydroxy-2,3,4,5-tetrahydrodipicolinate. L-Aspartate 4-semialdehyde + Pyruvate <=> (2S,4S)-4-Hydroxy-2,3,4,5-tetrahydrodipicolinate + H2O (R10147, EC 4.3.3.7). Catalysed by 4-hydroxy-tetrahydrodipicolinate synthase: 101496218, 101502525, 101507464.
- Xanthine <=> Urate. Xanthine + NAD+ + H2O <=> Urate + NADH + H+ (R02103, EC 1.17.1.4). Catalysed by xanthine dehydrogenase/oxidase: 101495267.
- Urate <=> 5-Hydroxyisourate. Urate + Oxygen + H2O <=> 5-Hydroxyisourate + Hydrogen peroxide (R02106, EC 1.7.3.3). Catalysed by urate oxidase: 101500535.
- 5-Hydroxyisourate <=> 5-Hydroxy-2-oxo-4-ureido-2,5-dihydro-1H-imidazole-5-carboxylate. 5-Hydroxyisourate + H2O <=> 5-Hydroxy-2-oxo-4-ureido-2,5-dihydro-1H-imidazole-5-carboxylate (R06601, EC 3.5.2.17). Catalysed by hydroxyisourate hydrolase: 101494993, 101495320.
- (S)-Allantoin <=> Allantoate. (S)-Allantoin + H2O <=> Allantoate (R02425, EC 3.5.2.5). Catalysed by allantoinase: 101512564.
- Urea <=> HCO3- + Ammonia. Urea + 2 H2O <=> HCO3- + 2 Ammonia (R13420, EC 3.5.1.5). Catalysed by urease: 101514697.
- Ammonia <=> L-Glutamine. ATP + L-Glutamate + Ammonia <=> ADP + Orthophosphate + L-Glutamine (R00253, EC 6.3.1.2). Catalysed by glutamine synthetase: 101499598, 101499849, 101502819, 101511058.
- (S)-Ureidoglycolate <=> Ammonia + CO2. (S)-Ureidoglycolate + H2O <=> Glyoxylate + 2 Ammonia + CO2 (R00469, EC 3.5.1.116). Catalysed by ureidoglycolate amidohydrolase: 101497175.
- Allantoate <=> (S)-Ureidoglycine. Allantoate + H2O <=> (S)-Ureidoglycine + Ammonia + CO2 (R02423, EC 3.5.3.9). Catalysed by allantoate deiminase: 101509449.
- (S)-Ureidoglycine <=> (S)-Ureidoglycolate. (S)-Ureidoglycine + H2O <=> (S)-Ureidoglycolate + Ammonia (R05554, EC 3.5.3.26). Catalysed by (S)-ureidoglycine aminohydrolase: 101499522.
- 1,3,7-Trimethyluric acid <=> 3,6,8-Trimethylallantoin. 1,3,7-Trimethyluric acid + Oxygen + 2 H2O <=> 3,6,8-Trimethylallantoin + CO2 + Hydrogen peroxide (R07981, EC 1.7.3.3). Catalysed by urate oxidase: 101500535.
- Acrylic acid <=> Acrylamide. Acrylic acid + Ammonia <=> Acrylamide + H2O (R05551, EC 3.5.1.4). Catalysed by amidase: 101501513, 101505532, 101505579.
- Sulfate <=> Adenylyl sulfate. ADP + Sulfate <=> Orthophosphate + Adenylyl sulfate (R00530, EC 2.7.7.5). Catalysed by sulfate adenylyltransferase (ADP) / adenylylsulfatase: 101500605.
- 3'-Phosphoadenylyl sulfate <=> Adenylyl sulfate. 3'-Phosphoadenylyl sulfate + H2O <=> Adenylyl sulfate + Orthophosphate (R00508, EC 3.1.3.7). Catalysed by 3'(2'), 5'-bisphosphate nucleotidase: 101496129, 101503428, 101508849, 101511785; 3'(2'), 5'-bisphosphate nucleotidase / inositol polyphosphate 1-phosphatase: 101512228.
- Sulfite <=> Sulfate. Sulfite + Oxygen + H2O <=> Sulfate + Hydrogen peroxide (R00533, EC 1.8.3.1). Catalysed by sulfite oxidase: 101504772, 101505392.
- Sulfite <=> Adenylyl sulfate. AMP + Sulfite + Glutathione disulfide <=> Adenylyl sulfate + 2 Glutathione (R05717, EC 1.8.4.9). Catalysed by adenylyl-sulfate reductase (glutathione): 101505158.
- S-Sulfanylglutathione <=> Sulfite. S-Sulfanylglutathione + Oxygen + H2O <=> Glutathione + Sulfite (R08678, EC 1.13.11.18). Catalysed by sulfur dioxygenase: 101498546.
- Methanethiol <=> Hydrogen sulfide. Methanethiol + Oxygen + H2O <=> Hydrogen sulfide + Formaldehyde + Hydrogen peroxide (R01851, EC 1.8.3.4). Catalysed by methanethiol oxidase: 101493856.
- Thiosulfate <=> Sulfite. Thiosulfate + Cyanide ion <=> Sulfite + Thiocyanate (R01931, EC 2.8.1.1). Catalysed by thiosulfate/3-mercaptopyruvate sulfurtransferase: 101514195.
- D-Glucose 1-phosphate <=> UDP-glucose. UTP + D-Glucose 1-phosphate <=> Diphosphate + UDP-glucose (R00289, EC 2.7.7.64, 2.7.7.9). Catalysed by UTP--glucose-1-phosphate uridylyltransferase: 101489484, 101490076, 101490610; UDP-sugar pyrophosphorylase: 101505137.
- UDP-glucose <=> UDP-glucuronate. UDP-glucose + H2O + 2 NAD+ <=> UDP-glucuronate + 2 NADH + 2 H+ (R00286, EC 1.1.1.22). Catalysed by UDPglucose 6-dehydrogenase: 101490955, 101497812, 101506476, 101506820.
- O-Phospho-L-serine <=> L-Serine. O-Phospho-L-serine + H2O <=> L-Serine + Orthophosphate (R00582, EC 3.1.3.3). Catalysed by phosphoserine phosphatase: 101498281.
- Ethanol <=> Acetaldehyde. Ethanol + NADP+ <=> Acetaldehyde + NADPH + H+ (R00746, EC 1.1.1.2). Catalysed by alcohol dehydrogenase (NADP+): 101488690, 101495650, 101498426, 101499451, 101504247, 101508626, 101510508.
- Ethanol <=> Acetaldehyde. Ethanol + NAD+ <=> Acetaldehyde + NADH + H+ (R00754, EC 1.1.1.1). Catalysed by alcohol dehydrogenase: 101497153, 101511406; S-(hydroxymethyl)glutathione dehydrogenase / alcohol dehydrogenase: 101489836, 101496861, 101499075, 101507053, 101510210, 101512499, 101514154; alcohol dehydrogenase class-P: 101488535, 101488883.
- D-Fructose 1-phosphate <=> Glycerone phosphate. D-Fructose 1-phosphate <=> Glycerone phosphate + D-Glyceraldehyde (R02568, EC 4.1.2.13). Catalysed by fructose-bisphosphate aldolase, class I: 101494431, aldolase, 101497227, 101499242, ALDC, 101503614, 101514784.
- alpha-D-Glucose <=> beta-D-Glucose (R01602, EC 5.1.3.3). Catalysed by aldose 1-epimerase: 101489028, 101493281, 101514398.
- beta-D-Glucose <=> beta-D-Glucose 6-phosphate. ATP + beta-D-Glucose <=> ADP + beta-D-Glucose 6-phosphate (R01600, EC 2.7.1.1). Catalysed by hexokinase: 101489163, 101489792, 101494379, 101494846, 101500811, 101513398.
- alpha-D-Glucose <=> alpha-D-Glucose 6-phosphate. ATP + alpha-D-Glucose <=> ADP + alpha-D-Glucose 6-phosphate (R01786, EC 2.7.1.1). Catalysed by hexokinase: 101489163, 101489792, 101494379, 101494846, 101500811, 101513398.
- D-Glucose 1-phosphate <=> alpha-D-Glucose 6-phosphate (R00959, EC 5.4.2.2). Catalysed by phosphoglucomutase: 101490273, 101501824.
- Benzoyl phosphate <=> Benzoate. Benzoyl phosphate + H2O <=> Benzoate + Orthophosphate (R01421, EC 3.6.1.7). Catalysed by acylphosphatase: 101512723.
- D-Glucuronate <=> D-Glucuronate 1-phosphate. ATP + D-Glucuronate <=> ADP + D-Glucuronate 1-phosphate (R01476, EC 2.7.1.43). Catalysed by glucuronokinase: 101503341.
- D-Glucuronate 1-phosphate <=> UDP-glucuronate. UTP + D-Glucuronate 1-phosphate <=> Diphosphate + UDP-glucuronate (R01381, EC 2.7.7.64). Catalysed by UDP-sugar pyrophosphorylase: 101505137.
- Pyridoxine <=> Pyridoxal. Pyridoxine + NADP+ <=> Pyridoxal + NADPH + H+ (R01708, EC 1.1.1.65). Catalysed by pyridoxine 4-dehydrogenase: 101502035.
- Pyridoxamine <=> Pyridoxal. Pyridoxamine + H2O + Oxygen <=> Pyridoxal + Ammonia + Hydrogen peroxide (R01710, EC 1.4.3.5). Catalysed by pyridoxamine 5'-phosphate oxidase: 101489364; pyridoxal 5'-phosphate synthase / NAD(P)H-hydrate epimerase: 101502031.
- Pyridoxine <=> Pyridoxal. Pyridoxine + Oxygen <=> Pyridoxal + Hydrogen peroxide (R01711, EC 1.4.3.5). Catalysed by pyridoxamine 5'-phosphate oxidase: 101489364; pyridoxal 5'-phosphate synthase / NAD(P)H-hydrate epimerase: 101502031.
- L-Homoserine <=> O-Phospho-L-homoserine. ATP + L-Homoserine <=> ADP + O-Phospho-L-homoserine (R01771, EC 2.7.1.39). Catalysed by homoserine kinase: 101501799.
- O-Phospho-L-homoserine <=> L-Threonine. O-Phospho-L-homoserine + H2O <=> L-Threonine + Orthophosphate (R01466, EC 4.2.3.1). Catalysed by threonine synthase: 101492251, 101500329, 101503112.
- L-Threonine <=> Glycine. L-Threonine <=> Glycine + Acetaldehyde (R00751, EC 4.1.2.48). Catalysed by threonine aldolase: 101513360, 101515415.
- L-Homoserine <=> L-Aspartate 4-semialdehyde. L-Homoserine + NAD+ <=> L-Aspartate 4-semialdehyde + NADH + H+ (R01773, EC 1.1.1.3). Catalysed by bifunctional aspartokinase / homoserine dehydrogenase 1: 101495466, 101496985.
- L-Homoserine <=> L-Aspartate 4-semialdehyde. L-Homoserine + NADP+ <=> L-Aspartate 4-semialdehyde + NADPH + H+ (R01775, EC 1.1.1.3). Catalysed by bifunctional aspartokinase / homoserine dehydrogenase 1: 101495466, 101496985.
- Pectin <=> Pectate. Pectin + n H2O <=> n Methanol + Pectate (R02362, EC 3.1.1.11). Catalysed by pectinesterase: 101488593, 101488941, 101488952, 101489599, pme1 (101489689), 101489717, 101489834, 101489990, 101490034, 101490520, 101490578, 101491226, 101491433, 101491547, 101491746, 101491967, 101492300, 101494127, 101495273, 101495631, 101495716, 101495953, 101495977, 101496289, 101496489, 101496748, 101498842, 101499619, 101499927, 101500830, 101501556, 101502037, 101502726, 101504066, 101504802, 101506095, 101506598, 101507005, 101507178, 101507687, 101508209, 101508337, 101508650, 101509370, 101510950, 101512275, 101513899, 101514396, 101514930, 101515329, 105851655.
- Pectate <=> Digalacturonate. Pectate + H2O <=> Digalacturonate + Pectate (R02360, EC 3.2.1.15). Catalysed by polygalacturonase: 101488308, 101492528, 101492624, 101493222, 101493260, 101495935, 101496270, 101496597, 101496919, 101498089, 101499319, 101499441, 101499635, 101499747, 101499939, 101500853, 101501392, 101501705, 101501813, 101502034, 101502364, 101503232, 101503664, 101504055, 101504574, 101504602, 101504921, 101506686, 101508757, 101508865, 101508868, 101509102, 101509627, 101511666, 101511977, 101512614, 101515559, 101515699.
- Digalacturonate <=> D-Galacturonate. Digalacturonate + H2O <=> 2 D-Galacturonate (R07413, EC 3.2.1.67). Catalysed by galacturan 1,4-alpha-galacturonidase: 101489341, 101489368, 101495066, 101501780, 101504498, 101505482, 101510758, 101511935, 101514347.
- Pectate <=> 4-(4-Deoxy-alpha-D-gluc-4-enuronosyl)-D-galacturonate. Pectate <=> 4-(4-Deoxy-alpha-D-gluc-4-enuronosyl)-D-galacturonate + Pectate (R02361, EC 4.2.2.2). Catalysed by pectate lyase: 101488916, 101490432, 101491951, 101492744, 101492769, 101493043, 101493084, 101493988, 101496390, 101496637, 101496853, 101498497, 101499495, 101499519, 101500122, 101500453, 101505176, 101506356, 101507578, 101508484, 101509352, 101509935, 101512704, 101515337, 101515393.
- (S)-Lactate <=> Pyruvate. (S)-Lactate + NAD+ <=> Pyruvate + NADH + H+ (R00703, EC 1.1.1.27). Catalysed by L-lactate dehydrogenase: 101495118, 101498137.
- 6-Hydroxyhexanoic acid <=> Adipate semialdehyde. 6-Hydroxyhexanoic acid + NADP+ <=> Adipate semialdehyde + NADPH + H+ (R05231, EC 1.1.1.2). Catalysed by alcohol dehydrogenase (NADP+): 101488690, 101495650, 101498426, 101499451, 101504247, 101508626, 101510508.
- LL-2,6-Diaminoheptanedioate <=> meso-2,6-Diaminoheptanedioate (R02735, EC 5.1.1.7). Catalysed by diaminopimelate epimerase: 101500935, 101515404.
- meso-2,6-Diaminoheptanedioate <=> L-Lysine. meso-2,6-Diaminoheptanedioate <=> L-Lysine + CO2 (R00451, EC 4.1.1.20). Catalysed by diaminopimelate decarboxylase: 101510870.
- 3-Hydroxy-3-(4-methylpent-3-en-1-yl)glutaryl-CoA <=> 7-Methyl-3-oxo-6-octenoyl-CoA. 3-Hydroxy-3-(4-methylpent-3-en-1-yl)glutaryl-CoA <=> 7-Methyl-3-oxo-6-octenoyl-CoA + Acetate (R08090, EC 4.1.3.4). Catalysed by hydroxymethylglutaryl-CoA lyase: 101490120, 101498562, 101499028.
- (2E)-5-Methylhexa-2,4-dienoyl-CoA <=> 3-Hydroxy-5-methylhex-4-enoyl-CoA. (2E)-5-Methylhexa-2,4-dienoyl-CoA + H2O <=> 3-Hydroxy-5-methylhex-4-enoyl-CoA (R08093, EC 4.2.1.17). Catalysed by enoyl-CoA hydratase: 101501633.
- O-Phospho-L-serine <=> 3-Phosphonooxypyruvate. O-Phospho-L-serine + 2-Oxoglutarate <=> 3-Phosphonooxypyruvate + L-Glutamate (R04173, EC 2.6.1.52). Catalysed by phosphoserine aminotransferase: 101492152, 101514196.
- 2,3,4,5-Tetrahydrodipicolinate <=> (2S,4S)-4-Hydroxy-2,3,4,5-tetrahydrodipicolinate. 2,3,4,5-Tetrahydrodipicolinate + NAD+ + H2O <=> (2S,4S)-4-Hydroxy-2,3,4,5-tetrahydrodipicolinate + NADH + H+ (R04198, EC 1.17.1.8). Catalysed by 4-hydroxy-tetrahydrodipicolinate reductase: 101511603.
- 2,3,4,5-Tetrahydrodipicolinate <=> (2S,4S)-4-Hydroxy-2,3,4,5-tetrahydrodipicolinate. 2,3,4,5-Tetrahydrodipicolinate + NADP+ + H2O <=> (2S,4S)-4-Hydroxy-2,3,4,5-tetrahydrodipicolinate + NADPH + H+ (R04199, EC 1.17.1.8). Catalysed by 4-hydroxy-tetrahydrodipicolinate reductase: 101511603.
- Protoanemonin <=> cis-Acetylacrylate. Protoanemonin + H2O <=> cis-Acetylacrylate (R05510, EC 3.1.1.45). Catalysed by carboxymethylenebutenolidase: 101488787.
- cis-4-Carboxymethylenebut-2-en-4-olide <=> 2-Maleylacetate. cis-4-Carboxymethylenebut-2-en-4-olide + H2O <=> 2-Maleylacetate (R03893, EC 3.1.1.45). Catalysed by carboxymethylenebutenolidase: 101488787.
- Chloroacetaldehyde <=> Chloroacetic acid. Chloroacetaldehyde + NAD+ + H2O <=> Chloroacetic acid + NADH + H+ (R05286, EC 1.2.1.3). Catalysed by aldehyde dehydrogenase (NAD+): 101490532, 101491914, 101492709, 101497113, 101505038, 101510937, 101511680, 101511819, 101515558.
- trans-3-Chloro-2-propene-1-ol <=> trans-3-Chloroallyl aldehyde. trans-3-Chloro-2-propene-1-ol + NAD+ <=> trans-3-Chloroallyl aldehyde + NADH + H+ (R05233, EC 1.1.1.1). Catalysed by alcohol dehydrogenase: 101497153, 101511406; S-(hydroxymethyl)glutathione dehydrogenase / alcohol dehydrogenase: 101489836, 101496861, 101499075, 101507053, 101510210, 101512499, 101514154.
- trans-3-Chloroallyl aldehyde <=> trans-3-Chloroacrylic acid. trans-3-Chloroallyl aldehyde + H2O <=> trans-3-Chloroacrylic acid + 2 H+ (R05237, EC 1.2.1.3). Catalysed by aldehyde dehydrogenase (NAD+): 101490532, 101491914, 101492709, 101497113, 101505038, 101510937, 101511680, 101511819, 101515558.
- cis-3-Chloro-2-propene-1-ol <=> cis-3-Chloroallyl aldehyde. cis-3-Chloro-2-propene-1-ol + NAD+ <=> cis-3-Chloroallyl aldehyde + NADH + H+ (R05234, EC 1.1.1.1). Catalysed by alcohol dehydrogenase: 101497153, 101511406; S-(hydroxymethyl)glutathione dehydrogenase / alcohol dehydrogenase: 101489836, 101496861, 101499075, 101507053, 101510210, 101512499, 101514154.
- cis-3-Chloroallyl aldehyde <=> cis-3-Chloroacrylic acid. cis-3-Chloroallyl aldehyde + H2O <=> cis-3-Chloroacrylic acid + 2 H+ (R05238, EC 1.2.1.3). Catalysed by aldehyde dehydrogenase (NAD+): 101490532, 101491914, 101492709, 101497113, 101505038, 101510937, 101511680, 101511819, 101515558.
- cis-2-Chloro-4-carboxymethylenebut-2-en-1,4-olide <=> 2-Chloromaleylacetate. cis-2-Chloro-4-carboxymethylenebut-2-en-1,4-olide + H2O <=> 2-Chloromaleylacetate (R05511, EC 3.1.1.45). Catalysed by carboxymethylenebutenolidase: 101488787.
- trans-4-Carboxymethylenebut-2-en-4-olide <=> 2-Maleylacetate. trans-4-Carboxymethylenebut-2-en-4-olide + H2O <=> 2-Maleylacetate (R06838, EC 3.1.1.45). Catalysed by carboxymethylenebutenolidase: 101488787.
- 2,5-Dichloro-carboxymethylenebut-2-en-4-olide <=> 2,5-Dichloro-4-oxohex-2-enedioate. 2,5-Dichloro-carboxymethylenebut-2-en-4-olide + H2O <=> 2,5-Dichloro-4-oxohex-2-enedioate (R06835, EC 3.1.1.45). Catalysed by carboxymethylenebutenolidase: 101488787.
- 1-Hydroxymethylnaphthalene <=> 1-Naphthaldehyde. 1-Hydroxymethylnaphthalene + NAD+ <=> 1-Naphthaldehyde + NADH + H+ (R06917, EC 1.1.1.1). Catalysed by alcohol dehydrogenase: 101497153, 101511406; S-(hydroxymethyl)glutathione dehydrogenase / alcohol dehydrogenase: 101489836, 101496861, 101499075, 101507053, 101510210, 101512499, 101514154.
- (2-Naphthyl)methanol <=> 2-Naphthaldehyde. (2-Naphthyl)methanol + NAD+ <=> 2-Naphthaldehyde + NADH + H+ (R06927, EC 1.1.1.1). Catalysed by alcohol dehydrogenase: 101497153, 101511406; S-(hydroxymethyl)glutathione dehydrogenase / alcohol dehydrogenase: 101489836, 101496861, 101499075, 101507053, 101510210, 101512499, 101514154.
- 2-Phenylacetamide <=> Phenylacetic acid. 2-Phenylacetamide + H2O <=> Phenylacetic acid + Ammonia (R02540, EC 3.5.1.4). Catalysed by amidase: 101501513, 101505532, 101505579.
- Benzamide <=> Benzoate. Benzamide + H2O <=> Benzoate + Ammonia (R05590, EC 3.5.1.4). Catalysed by amidase: 101501513, 101505532, 101505579.
- 5-Fluoromuconolactone <=> 2-Maleylacetate. 5-Fluoromuconolactone + H2O <=> 2-Maleylacetate + Hydrofluoric acid (R08120, EC 3.1.1.45). Catalysed by carboxymethylenebutenolidase: 101488787.
- 4-Fluoromuconolactone <=> 2-Maleylacetate. 4-Fluoromuconolactone + H2O <=> 2-Maleylacetate + Hydrofluoric acid (R08121, EC 3.1.1.45). Catalysed by carboxymethylenebutenolidase: 101488787.
- 2,3,5-Trichlorodienelactone <=> 2,3,5-Trichloromaleylacetate. 2,3,5-Trichlorodienelactone + H2O <=> 2,3,5-Trichloromaleylacetate (R09136, EC 3.1.1.45). Catalysed by carboxymethylenebutenolidase: 101488787.
- 3-Chloro-2-methyldienelactone <=> 3-Chloro-2-methylmaleylacetate. 3-Chloro-2-methyldienelactone + H2O <=> 3-Chloro-2-methylmaleylacetate (R09220, EC 3.1.1.45). Catalysed by carboxymethylenebutenolidase: 101488787.
- 2-Chloro-5-methyl-cis-dienelactone <=> 2-Chloro-5-methylmaleylacetate. 2-Chloro-5-methyl-cis-dienelactone + H2O <=> 2-Chloro-5-methylmaleylacetate (R09222, EC 3.1.1.45). Catalysed by carboxymethylenebutenolidase: 101488787.
- (R)-Lactate <=> Methylglyoxal. (R)-Lactate <=> Methylglyoxal + H2O (R09796, EC 4.2.1.130). Catalysed by D-lactate dehydratase: 101494485.

Other genes on the map
- 101500632: isoprenylcysteine alpha-carbonyl methylesterase ICME isoform X1 [K15889; EC 3.1.1.-]
- 101514519: isoprenylcysteine alpha-carbonyl methylesterase ICME [K15889; EC 3.1.1.-]

Modules complete in this genome
- Pentose phosphate pathway (Pentose phosphate cycle) (M00004)
- Pentose phosphate pathway, oxidative phase, glucose-6P => ribulose-5P (M00006)
- Pentose phosphate pathway, non-oxidative phase, fructose-6P => ribose-5P (M00007)
- C4-dicarboxylic acid cycle, phosphoenolpyruvate carboxykinase type (M00170)
- C4-dicarboxylic acid cycle, NAD - malic enzyme type (M00171)
- C4-dicarboxylic acid cycle, NADP - malic enzyme type (M00172)
- Assimilatory nitrate reduction, nitrate => ammonia (M00531)
- CAM (Crassulacean acid metabolism), dark (M00168)
- Reductive pentose phosphate cycle (Calvin cycle) (M00165)
- CAM (Crassulacean acid metabolism), light (M00169)
